Pyrimidine synthesis in Staphylococcus aureus M0280
Subsystem of AGORA2 Staphylococcus aureus M0280, a genome-scale metabolic model of Staphylococcus aureus M0280, version 2.01. It holds 23 reactions and 14 genes.

1. Carbamoyl-Phosphate Synthase (Glutamine-Hydrolysing), EC 6.3.5.5
   2 ATP + L-glutamine + Water + Bicarbonate => 2 ADP + Carbamoyl phosphate + L-glutamate + 2 proton + hydrogenphosphate  (cytosol)
   Genes: 1158520.3.362_4.peg or 1158520.3.363_1.peg

2. aspartate carbamoyltransferase, EC 2.1.3.2
   L-aspartate + Carbamoyl phosphate => N-Carbamoyl-L-aspartate + proton + hydrogenphosphate  (cytosol)
   Genes: 1158520.3.360_5.peg

3. Dihydroorotase, EC 3.5.2.3
   (S)-dihydroorotate + Water <=> N-Carbamoyl-L-aspartate + proton  (cytosol)
   Genes: 1158520.3.361_6.peg

4. CTP Synthase (Glutamine), EC 6.3.4.2
   ATP + L-glutamine + Water + UTP => ADP + CTP + L-glutamate + 2 proton + hydrogenphosphate  (cytosol)
   Genes: 1158520.3.1366_19.peg

5. dihydoorotic acid dehydrogenase (quinone8), EC 1.3.5.2
   (S)-dihydroorotate + Ubiquinone-8 => Orotate + Ubiquinol-8  (cytosol)
   Genes: 1158520.3.1816_12.peg

6. Orotidine-5-phosphate pyrophosphate phosphoribosyltransferase, EC 2.4.2.10
   Orotate + 5-Phospho-alpha-D-ribose 1-diphosphate => Orotidine 5-phosphate + Diphosphate  (cytosol)
   Genes: 1158520.3.365_13.peg

7. Orotidine-5-Phosphate Decarboxylase, EC 4.1.1.23
   proton + Orotidine 5-phosphate => Carbon dioxide + UMP  (cytosol)
   Genes: 1158520.3.364_14.peg

8. dihydroorotic acid (menaquinone-8), EC 1.3.5.2
   (S)-dihydroorotate + Menaquinone 8 => Menaquinol 8 + Orotate  (cytosol)
   Genes: 1158520.3.1816_12.peg

9. Uridine Kinase (ATP:Uridine), EC 2.7.1.213, 2.7.1.48
   ATP + Uridine => ADP + proton + UMP  (cytosol)
   Genes: UGO_RS08290

10. cytidine kinase (dCTP:Cytidine), EC 2.7.1.48
   Cytidine + dCTP => CMP + dCDP + proton  (cytosol)
   Genes: UGO_RS08290

11. cytidine kinase (dUTP:Cytidine), EC 2.7.1.48
   Cytidine + dUTP => CMP + dUDP + proton  (cytosol)
   Genes: UGO_RS08290

12. cytidine kinase (dATP:Cytidine), EC 2.7.1.48
   Cytidine + dATP => CMP + dADP + proton  (cytosol)
   Genes: UGO_RS08290

13. cytidine kinase (dGTP:Cytidine), EC 2.7.1.48
   Cytidine + dGTP => CMP + dGDP + proton  (cytosol)
   Genes: UGO_RS08290

14. cytidine kinase (dTTP:Cytidine), EC 2.7.1.48
   Cytidine + dTTP => CMP + dTDP + proton  (cytosol)
   Genes: UGO_RS08290

15. uridine kinase (GTP:Uridine), EC 2.7.1.48
   GTP + Uridine => GDP + proton + UMP  (cytosol)
   Genes: UGO_RS08290

16. uridine kinase (ITP:Uridine), EC 2.7.1.48
   ITP(3-) + Uridine => proton + IDP(3-) + UMP  (cytosol)
   Genes: UGO_RS08290

17. uridine kinase (UTP:Uridine), EC 2.7.1.48
   Uridine + UTP => proton + UDP + UMP  (cytosol)
   Genes: UGO_RS08290

18. uridine kinase (dCTP:Uridine), EC 2.7.1.48
   dCTP + Uridine => dCDP + proton + UMP  (cytosol)
   Genes: UGO_RS08290

19. uridine kinase (dUTP:Uridine), EC 2.7.1.48
   dUTP + Uridine => dUDP + proton + UMP  (cytosol)
   Genes: UGO_RS08290

20. uridine kinase (dATP:Uridine), EC 2.7.1.48
   dATP + Uridine => dADP + proton + UMP  (cytosol)
   Genes: UGO_RS08290

21. uridine kinase (dGTP:Uridine), EC 2.7.1.48
   dGTP + Uridine => dGDP + proton + UMP  (cytosol)
   Genes: UGO_RS08290

22. uridine kinase (dTTP:Uridine), EC 2.7.1.48
   dTTP + Uridine => dTDP + proton + UMP  (cytosol)
   Genes: UGO_RS08290

23. yUMP synthetase, EC 4.2.1.70
   alpha-D-Ribose 5-phosphate + uracil <=> Water + Pseudouridine 5-phosphate  (cytosol)
   Genes: (UGO_RS06315 and UGO_RS11520) or unknown genes and UGO_RS08970 and UGO_RS07710 and UGO_RS05945 and unknown gene)